# O-Antigen repeat unit biosynthesis - Listeria monocytogenes L99 (serotype 4a)
KEGG pathway lml00542
Organism: Listeria monocytogenes L99 (serotype 4a) (Prokaryotes > Bacteria > Bacilli > Listeria)
Genes are placed on KEGG's reference pathway by orthology. The organism may not use every step.
Class: Metabolism > Glycan biosynthesis and metabolism

## Genes
* lmo4a_0974: undacaprenyl-phosphate N-acetylglucosaminyltransferase [K02851; EC 2.7.8.33, 2.7.8.35]
* lmo4a_2521: glycosyl transferase, group 4 family protein [K02851; EC 2.7.8.33, 2.7.8.35]
